Fatty Acid Metabolism in an organism or community that the file does not name
Subsystem of SRR9275548.asm1 (Gibbons-Lab/2021_microbiome_course_data), a genome-scale metabolic model of an organism or community that the file does not name. It holds 31 reactions and 11 genes.
The model file names no subsystems; reactions are grouped by the subsystem or pathway that their identifiers have in BiGG, VMH, KEGG or MetaCyc, so a group may be only a fragment of its pathway.

reaction | equation | compartment | EC | gene rule | PMID
FACOAE1829Z12Z: Linoleoyl-CoA hydrolase (18:2(9Z,12Z)) | H2O + Linoleic coenzyme A -> Coenzyme A + H+ + Linoleic acid (all cis C18:2) n-6 | cytosol | 3.1.2.2 | - | -
FACOAL141: Fatty acid  CoA ligase  tetradecenoate | ATP + Coenzyme A + Tetradecenoate (n-C14:1) -> AMP + Diphosphate + Tetradecenoyl-CoA (n-C14:1CoA) | cytosol | 6.2.1.3 | k141_1477_27 or k141_1726_10 or k141_566_20 or k141_617_64 or k141_933_71 | -
FACOAL60i: Fatty acid  CoA ligase  hexanoate | ATP + Coenzyme A + Hexanoate (n-C6:0) -> AMP + Hexanoyl-CoA (n-C6:0CoA) + Diphosphate | cytosol | - | k141_1726_10 | -
FACOAL70t2pp: Fatty acid  CoA ligase  heptanoate transport via vectoral Co A coupling | ATP [cytosol] + Coenzyme A [cytosol] + H+ [periplasm] + Heptanoate [periplasm] -> AMP [cytosol] + H+ [cytosol] + Heptanoyl-COA [cytosol] + Diphosphate [cytosol] | several | - | k141_1726_10 or k141_84_16 | -
ACOAD10f: Acyl CoA dehydrogenase  heptanoyl CoA | Flavin adenine dinucleotide oxidized + Heptanoyl-COA + 2 H+ <-> Flavin adenine dinucleotide reduced + Hep 2 enoyl CoA | cytosol | - | - | -
FACOAE70: Fatty acid CoA thioesterase  heptanoate | H2O + Heptanoyl-COA -> Coenzyme A + H+ + Heptanoate | cytosol | - | - | -
FACOAL_70_c: Acyl-CoA synthetase (7:0) | ATP + Coenzyme A + Heptanoate -> AMP + Heptanoyl-COA + Diphosphate | cytosol | - | k141_1726_10 or k141_566_20 | -
FACOALP50t2pp: Fatty acid  CoA ligase  Phenyl pentanoate transport via vectoral Co A coupling | ATP [cytosol] + Coenzyme A [cytosol] + H+ [periplasm] + 5 phenylvaleric acid [periplasm] -> AMP [cytosol] + H+ [cytosol] + Diphosphate [cytosol] + Phenyl Pentanoyl CoA Phe C50CoA [cytosol] | several | - | k141_1726_10 or k141_84_16 | -
ACOAD17f: Acyl CoA dehydrogenase  Phenylpentanoyl CoA | Flavin adenine dinucleotide oxidized + Phenyl Pentanoyl CoA Phe C50CoA + 2 H+ <-> Flavin adenine dinucleotide reduced + Phenyl pent 2 enoyl CoA | cytosol | - | - | -
FACOALP60t2pp: Fatty acid  CoA ligase  Phenyl hexanoate transport via vectoral Co A coupling | ATP [cytosol] + Coenzyme A [cytosol] + H+ [periplasm] + 6 Phenylhexanoic acid [periplasm] -> AMP [cytosol] + H+ [cytosol] + Phenyl Hexanoyl CoA Phe C160CoA [cytosol] + Diphosphate [cytosol] | several | - | k141_1726_10 or k141_84_16 | -
ACOAD16f: Acyl CoA dehydrogenase  Phenylhexanoyl CoA | Flavin adenine dinucleotide oxidized + Phenyl Hexanoyl CoA Phe C160CoA + 2 H+ <-> Flavin adenine dinucleotide reduced + Phenyl hexa 2 enoyl CoA | cytosol | - | - | -
FACOALP70t2pp: Fatty acid  CoA ligase  Phenyl heptanoate transport via vectoral Co A coupling | ATP [cytosol] + Coenzyme A [cytosol] + H+ [periplasm] + 7 Phenylheptanoic acid [periplasm] -> AMP [cytosol] + H+ [cytosol] + Phenyl Heptanoyl CoA Phe C70CoA [cytosol] + Diphosphate [cytosol] | several | - | k141_1726_10 or k141_84_16 | -
ACOAD15f: Acyl CoA dehydrogenase  Phenylheptanoyl CoA | Flavin adenine dinucleotide oxidized + Phenyl Heptanoyl CoA Phe C70CoA + 2 H+ <-> Flavin adenine dinucleotide reduced + Phenyl hepta 2 enoyl CoA | cytosol | - | - | -
FACOALP80t2pp: Fatty acid  CoA ligase  Phenyl octanoate transport via vectoral Co A coupling | ATP [cytosol] + Coenzyme A [cytosol] + H+ [periplasm] + 8 Phenyloctanoic acid [periplasm] -> AMP [cytosol] + H+ [cytosol] + Phenyl Octanoyl CoA Phe C80CoA [cytosol] + Diphosphate [cytosol] | several | - | k141_1726_10 or k141_84_16 | -
ACOAD14f: Acyl CoA dehydrogenase  Phenyloctanoyl CoA | Flavin adenine dinucleotide oxidized + Phenyl Octanoyl CoA Phe C80CoA + 2 H+ <-> Flavin adenine dinucleotide reduced + Phenyl octa 2 enoyl CoA | cytosol | - | - | -
HMR_0260: Palmitoyl Coenzyme A Hydrolase | H2O + Vaccenyl coenzyme A -> Coenzyme A + H+ + Vaccenic acid | cytosol | - | - | -
MCD: Malonyl-CoA Decarboxylase cytoplasmic | H+ + Malonyl CoA -> Acetyl-CoA + CO2 | cytosol | 4.1.1.9 | k141_147_13 and k141_1480_2 and k141_193_31 | -
FAS80_L: Fatty acid synthase  n C80   lumped reaction | Acetyl-CoA + 8 H+ + 3 Malonyl CoA + 6 Nicotinamide adenine dinucleotide phosphate - reduced -> 3 CO2 + 4 Coenzyme A + 2 H2O + 6 Nicotinamide adenine dinucleotide phosphate + Octanoate (n-C8:0) | cytosol | 2.3.1.85 | k141_101_71 | -
FAS100: Fatty acid synthase  n C100 | 3 H+ + Malonyl CoA + 2 Nicotinamide adenine dinucleotide phosphate - reduced + Octanoate (n-C8:0) -> CO2 + Coenzyme A + Decanoate (n-C10:0) + H2O + 2 Nicotinamide adenine dinucleotide phosphate | cytosol | 2.3.1.85 | k141_101_71 | -
FAS120: Fatty acid synthase  n C120 | Decanoate (n-C10:0) + 3 H+ + Malonyl CoA + 2 Nicotinamide adenine dinucleotide phosphate - reduced -> CO2 + Coenzyme A + Dodecanoate (n-C12:0) + H2O + 2 Nicotinamide adenine dinucleotide phosphate | cytosol | 2.3.1.85 | k141_101_71 | -
FAS140: Fatty acid synthase  n C140 | Dodecanoate (n-C12:0) + 3 H+ + Malonyl CoA + 2 Nicotinamide adenine dinucleotide phosphate - reduced -> CO2 + Coenzyme A + H2O + 2 Nicotinamide adenine dinucleotide phosphate + Tetradecanoate (n-C14:0) | cytosol | 2.3.1.85 | k141_101_71 or k141_81_3 | -
FAS160: Fatty acid synthase  n C160 | 3 H+ + Malonyl CoA + 2 Nicotinamide adenine dinucleotide phosphate - reduced + Tetradecanoate (n-C14:0) -> CO2 + Coenzyme A + H2O + Hexadecanoate (n-C16:0) + 2 Nicotinamide adenine dinucleotide phosphate | cytosol | 2.3.1.85 | k141_101_71 | -
FAS180: Fatty acid synthase  n C180 | 3 H+ + Hexadecanoate (n-C16:0) + Malonyl CoA + 2 Nicotinamide adenine dinucleotide phosphate - reduced -> CO2 + Coenzyme A + H2O + 2 Nicotinamide adenine dinucleotide phosphate + Octadecanoate (n-C18:0) | cytosol | 2.3.1.85 | k141_101_71 | -
FAO3: Fatty acid oxidation (octadecanoate) | ATP + 9 Coenzyme A + 8 Flavin adenine dinucleotide oxidized + 8 H2O + 8 Nicotinamide adenine dinucleotide + Octadecanoate (n-C18:0) -> 9 Acetyl-CoA + AMP + 8 Flavin adenine dinucleotide reduced + 8 H+ + 8 Nicotinamide adenine dinucleotide - reduced + Diphosphate | cytosol | - | - | -
FAS181: Fatty acid synthase  n C181 | 4 H+ + Hexadecanoate (n-C16:0) + Malonyl CoA + 3 Nicotinamide adenine dinucleotide phosphate - reduced + O2 -> CO2 + Coenzyme A + 3 H2O + 3 Nicotinamide adenine dinucleotide phosphate + Octadecenoate (n-C18:1) | cytosol | - | k141_101_71 | -
FAS161: Fatty acid synthase  n C161 | 4 H+ + Malonyl CoA + 3 Nicotinamide adenine dinucleotide phosphate - reduced + O2 + Tetradecanoate (n-C14:0) -> CO2 + Coenzyme A + 3 H2O + Hexadecenoate (n-C16:1) + 3 Nicotinamide adenine dinucleotide phosphate | cytosol | - | k141_101_71 | -
HMR_0188: Long-Chain-Fatty-Acid Coenzyme A Ligase | ATP + Coenzyme A + Dodecanoate (n-C12:0) -> AMP + Dodecanoyl-CoA (n-C12:0CoA) + Diphosphate | cytosol | - | k141_1726_10 or k141_566_20 or k141_617_64 or k141_933_71 | -
FACOAE50: Fatty acid CoA thioesterase  pentanoate | H2O + Pentanoyl-CoA -> Coenzyme A + H+ + Pentanoate | cytosol | - | - | -
FACOAL50i: Fatty acid  CoA ligase  pentanoate | ATP + Coenzyme A + Pentanoate -> AMP + Diphosphate + Pentanoyl-CoA | cytosol | - | k141_1726_10 | -
FACOAE90: Fatty acid CoA thioesterase  nonanoate | H2O + Nonanoyl CoA -> Coenzyme A + H+ + Nonanoate | cytosol | - | - | -
FACOAL90i: Fatty acid  CoA ligase  nonanoic acid | ATP + Coenzyme A + Nonanoate -> AMP + Nonanoyl CoA + Diphosphate | cytosol | - | k141_1726_10 | -